# Biosynthesis of amino acids - Psychrobacter raelei
KEGG pathway prae01230
Organism: Psychrobacter raelei (Prokaryotes > Bacteria > other Gammaproteobacteria > Psychrobacter)
Derived from the reference map by orthology, which does not show that the pathway is active here.
Only part of this genome's gene assignments is listed here.
Class: Pathway map

[Lysine biosynthesis, succinyl-DAP pathway, aspartate => lysine (module M00016, complete in this genome)]
1. L-Aspartate => 4-Phospho-L-aspartate. Reaction R00480.
2. 4-Phospho-L-aspartate => L-Aspartate 4-semialdehyde. L-Aspartate 4-semialdehyde + Orthophosphate + NADP+ <=> 4-Phospho-L-aspartate + NADPH + H+ (R02291, EC 1.2.1.11). Catalysed by aspartate-semialdehyde dehydrogenase: asd (MN210_12130).
3. L-Aspartate 4-semialdehyde => (2S,4S)-4-Hydroxy-2,3,4,5-tetrahydrodipicolinate. L-Aspartate 4-semialdehyde + Pyruvate <=> (2S,4S)-4-Hydroxy-2,3,4,5-tetrahydrodipicolinate + H2O (R10147, EC 4.3.3.7). Catalysed by 4-hydroxy-tetrahydrodipicolinate synthase: dapA (MN210_14615).
4. (2S,4S)-4-Hydroxy-2,3,4,5-tetrahydrodipicolinate => 2,3,4,5-Tetrahydrodipicolinate. 2,3,4,5-Tetrahydrodipicolinate + NAD+ + H2O <=> (2S,4S)-4-Hydroxy-2,3,4,5-tetrahydrodipicolinate + NADH + H+ (R04198, EC 1.17.1.8). Catalysed by 4-hydroxy-tetrahydrodipicolinate reductase: dapB (MN210_00295). Alternatively: 2,3,4,5-Tetrahydrodipicolinate + NADP+ + H2O <=> (2S,4S)-4-Hydroxy-2,3,4,5-tetrahydrodipicolinate + NADPH + H+ (R04199, EC 1.17.1.8). Catalysed by 4-hydroxy-tetrahydrodipicolinate reductase: dapB.
5. 2,3,4,5-Tetrahydrodipicolinate => N-Succinyl-2-L-amino-6-oxoheptanedioate. Succinyl-CoA + 2,3,4,5-Tetrahydrodipicolinate + H2O <=> CoA + N-Succinyl-2-L-amino-6-oxoheptanedioate (R04365, EC 2.3.1.117). Catalysed by 2,3,4,5-tetrahydropyridine-2,6-dicarboxylate N-succinyltransferase: dapD (MN210_06095).
6. N-Succinyl-2-L-amino-6-oxoheptanedioate => N-Succinyl-LL-2,6-diaminoheptanedioate. N-Succinyl-LL-2,6-diaminoheptanedioate + 2-Oxoglutarate <=> N-Succinyl-2-L-amino-6-oxoheptanedioate + L-Glutamate (R04475, EC 2.6.1.17). Catalysed by N-succinyldiaminopimelate aminotransferase: dapC (MN210_03815).
7. N-Succinyl-LL-2,6-diaminoheptanedioate => LL-2,6-Diaminoheptanedioate. N-Succinyl-LL-2,6-diaminoheptanedioate + H2O <=> Succinate + LL-2,6-Diaminoheptanedioate (R02734, EC 3.5.1.18). Catalysed by succinyl-diaminopimelate desuccinylase: dapE (MN210_04400).
8. LL-2,6-Diaminoheptanedioate <=> meso-2,6-Diaminoheptanedioate (R02735, EC 5.1.1.7). Catalysed by diaminopimelate epimerase: dapF (MN210_02320).
9. meso-2,6-Diaminoheptanedioate => L-Lysine. meso-2,6-Diaminoheptanedioate <=> L-Lysine + CO2 (R00451, EC 4.1.1.20). Catalysed by diaminopimelate decarboxylase: lysA (MN210_02315).

[Valine/isoleucine biosynthesis, pyruvate => valine / 2-oxobutanoate => isoleucine (module M00019, complete in this genome)]
1. Pyruvate => (S)-2-Acetolactate. (S)-2-Acetolactate + CO2 <=> 2 Pyruvate (R00226, EC 2.2.1.6). Catalysed by acetolactate synthase I/II/III large subunit: MN210_10085; acetolactate synthase I/III small subunit: ilvN (MN210_04220).
2. (S)-2-Acetolactate <=> 3-Hydroxy-3-methyl-2-oxobutanoic acid (R05071, EC 1.1.1.86). Catalysed by ketol-acid reductoisomerase: ilvC (MN210_04225).
3. 3-Hydroxy-3-methyl-2-oxobutanoic acid => (R)-2,3-Dihydroxy-3-methylbutanoate. (R)-2,3-Dihydroxy-3-methylbutanoate + NADP+ <=> 3-Hydroxy-3-methyl-2-oxobutanoic acid + NADPH + H+ (R04440, EC 1.1.1.86). Catalysed by ketol-acid reductoisomerase: ilvC.
  Alternative to steps 2-3: (S)-2-Acetolactate => (R)-2,3-Dihydroxy-3-methylbutanoate. (R)-2,3-Dihydroxy-3-methylbutanoate + NADP+ <=> (S)-2-Acetolactate + NADPH + H+ (R04439, EC 1.1.1.86). Catalysed by ketol-acid reductoisomerase: ilvC.
4. (R)-2,3-Dihydroxy-3-methylbutanoate => 3-Methyl-2-oxobutanoic acid. (R)-2,3-Dihydroxy-3-methylbutanoate <=> 3-Methyl-2-oxobutanoic acid + H2O (R04441, EC 4.2.1.9). Catalysed by dihydroxy-acid dehydratase: ilvD (MN210_09050).
5. 3-Methyl-2-oxobutanoic acid <=> L-Valine. Reaction R01214.
6. New starting compound: 2-Oxobutanoate => (S)-2-Aceto-2-hydroxybutanoate. Pyruvate + 2-Oxobutanoate <=> (S)-2-Aceto-2-hydroxybutanoate + CO2 (R08648, EC 2.2.1.6). Catalysed by acetolactate synthase I/II/III large subunit: MN210_10085; acetolactate synthase I/III small subunit: ilvN.
7. (S)-2-Aceto-2-hydroxybutanoate <=> (R)-3-Hydroxy-3-methyl-2-oxopentanoate (R05069, EC 1.1.1.86). Catalysed by ketol-acid reductoisomerase: ilvC.
8. (R)-3-Hydroxy-3-methyl-2-oxopentanoate => (R)-2,3-Dihydroxy-3-methylpentanoate. (R)-2,3-Dihydroxy-3-methylpentanoate + NADP+ <=> (R)-3-Hydroxy-3-methyl-2-oxopentanoate + NADPH + H+ (R05068, EC 1.1.1.86). Catalysed by ketol-acid reductoisomerase: ilvC.
9. (R)-2,3-Dihydroxy-3-methylpentanoate => (S)-3-Methyl-2-oxopentanoic acid. (R)-2,3-Dihydroxy-3-methylpentanoate <=> (S)-3-Methyl-2-oxopentanoic acid + H2O (R05070, EC 4.2.1.9). Catalysed by dihydroxy-acid dehydratase: ilvD.
10. (S)-3-Methyl-2-oxopentanoic acid <=> L-Isoleucine. Reaction R02199.

[Histidine biosynthesis, PRPP => histidine (module M00026, complete in this genome)]
1. 5-Phospho-alpha-D-ribose 1-diphosphate => 1-(5-Phospho-D-ribosyl)-ATP. 1-(5-Phospho-D-ribosyl)-ATP + Diphosphate <=> ATP + 5-Phospho-alpha-D-ribose 1-diphosphate (R01071, EC 2.4.2.17). Catalysed by ATP phosphoribosyltransferase: hisG (MN210_03485).
2. 1-(5-Phospho-D-ribosyl)-ATP => Phosphoribosyl-AMP. 1-(5-Phospho-D-ribosyl)-ATP + H2O <=> Phosphoribosyl-AMP + Diphosphate (R04035, EC 3.6.1.31). Catalysed by phosphoribosyl-AMP cyclohydrolase / phosphoribosyl-ATP pyrophosphohydrolase: hisI (MN210_15945).
3. Phosphoribosyl-AMP => 5-(5-Phospho-D-ribosylaminoformimino)-1-(5-phosphoribosyl)-imidazole-4-carboxamide. Phosphoribosyl-AMP + H2O <=> 5-(5-Phospho-D-ribosylaminoformimino)-1-(5-phosphoribosyl)-imidazole-4-carboxamide (R04037, EC 3.5.4.19). Catalysed by phosphoribosyl-AMP cyclohydrolase / phosphoribosyl-ATP pyrophosphohydrolase: hisI.
4. 5-(5-Phospho-D-ribosylaminoformimino)-1-(5-phosphoribosyl)-imidazole-4-carboxamide <=> N-(5'-Phospho-D-1'-ribulosylformimino)-5-amino-1-(5''-phospho-D-ribosyl)-4-imidazolecarboxamide (R04640, EC 5.3.1.16). Catalysed by phosphoribosylformimino-5-aminoimidazole carboxamide ribotide isomerase: hisA (MN210_00670).
5. N-(5'-Phospho-D-1'-ribulosylformimino)-5-amino-1-(5''-phospho-D-ribosyl)-4-imidazolecarboxamide => D-erythro-1-(Imidazol-4-yl)glycerol 3-phosphate. N-(5'-Phospho-D-1'-ribulosylformimino)-5-amino-1-(5''-phospho-D-ribosyl)-4-imidazolecarboxamide + L-Glutamine <=> D-erythro-1-(Imidazol-4-yl)glycerol 3-phosphate + 1-(5'-Phosphoribosyl)-5-amino-4-imidazolecarboxamide + L-Glutamate (R04558, EC 4.3.2.10). Catalysed by imidazole glycerol-phosphate synthase subunit HisF: hisF (MN210_15740); imidazole glycerol-phosphate synthase subunit HisH: hisH (MN210_00425).
6. D-erythro-1-(Imidazol-4-yl)glycerol 3-phosphate => 3-(Imidazol-4-yl)-2-oxopropyl phosphate. D-erythro-1-(Imidazol-4-yl)glycerol 3-phosphate <=> 3-(Imidazol-4-yl)-2-oxopropyl phosphate + H2O (R03457, EC 4.2.1.19). Catalysed by imidazoleglycerol-phosphate dehydratase: hisB (MN210_00420).
7. 3-(Imidazol-4-yl)-2-oxopropyl phosphate => L-Histidinol phosphate. L-Histidinol phosphate + 2-Oxoglutarate <=> 3-(Imidazol-4-yl)-2-oxopropyl phosphate + L-Glutamate (R03243, EC 2.6.1.9). Catalysed by histidinol-phosphate aminotransferase: hisC (MN210_03495), hisC (MN210_08695).
8. L-Histidinol phosphate => L-Histidinol. Reaction R03013.
9. L-Histidinol => L-Histidinal. L-Histidinol + NAD+ <=> L-Histidinal + NADH + H+ (R03012, EC 1.1.1.23). Catalysed by histidinol dehydrogenase: hisD (MN210_03490).
10. L-Histidinal => L-Histidine. L-Histidinal + H2O + NAD+ <=> L-Histidine + NADH + H+ (R01163, EC 1.1.1.23). Catalysed by histidinol dehydrogenase: hisD.

[Ornithine biosynthesis, glutamate => ornithine (module M00028, complete in this genome)]
1. L-Glutamate => N-Acetyl-L-glutamate. Acetyl-CoA + L-Glutamate <=> CoA + N-Acetyl-L-glutamate (R00259, EC 2.3.1.1). Catalysed by glutamate N-acetyltransferase / amino-acid N-acetyltransferase: argJ (MN210_08740); amino-acid N-acetyltransferase: argA (MN210_15455).
2. N-Acetyl-L-glutamate => N-Acetyl-L-glutamate 5-phosphate. ATP + N-Acetyl-L-glutamate <=> ADP + N-Acetyl-L-glutamate 5-phosphate (R02649, EC 2.7.2.8). Catalysed by acetylglutamate kinase: argB (MN210_12515).
3. N-Acetyl-L-glutamate 5-phosphate => N-Acetyl-L-glutamate 5-semialdehyde. N-Acetyl-L-glutamate 5-semialdehyde + Orthophosphate + NADP+ <=> N-Acetyl-L-glutamate 5-phosphate + NADPH + H+ (R03443, EC 1.2.1.38). Catalysed by N-acetyl-gamma-glutamyl-phosphate reductase: argC (MN210_10600).
4. N-Acetyl-L-glutamate 5-semialdehyde => N-Acetylornithine. Reaction R02283.
5. N-Acetylornithine => L-Ornithine. N-Acetylornithine + H2O <=> Acetate + L-Ornithine (R00669, EC 3.5.1.16). Catalysed by acetylornithine deacetylase: argE (MN210_12945). Alternatively: N-Acetylornithine + L-Glutamate <=> L-Ornithine + N-Acetyl-L-glutamate (R02282, EC 2.3.1.35). Catalysed by glutamate N-acetyltransferase / amino-acid N-acetyltransferase: argJ.

[Shikimate pathway, phosphoenolpyruvate + erythrose-4P => chorismate (module M00022, complete in this genome)]
1. Phosphoenolpyruvate + D-Erythrose 4-phosphate => 2-Dehydro-3-deoxy-D-arabino-heptonate 7-phosphate. Reaction R01826.
2. 2-Dehydro-3-deoxy-D-arabino-heptonate 7-phosphate => 3-Dehydroquinate. 2-Dehydro-3-deoxy-D-arabino-heptonate 7-phosphate <=> 3-Dehydroquinate + Orthophosphate (R03083, EC 4.2.3.4). Catalysed by 3-dehydroquinate synthase: aroB (MN210_02655).
3. 3-Dehydroquinate => 3-Dehydroshikimate. 3-Dehydroquinate <=> 3-Dehydroshikimate + H2O (R03084, EC 4.2.1.10). Catalysed by 3-dehydroquinate dehydratase II: aroQ (MN210_05310).
4. 3-Dehydroshikimate => Shikimate. Shikimate + NADP+ <=> 3-Dehydroshikimate + NADPH + H+ (R02413, EC 1.1.1.25). Catalysed by shikimate dehydrogenase: aroE (MN210_00785).
5. Shikimate => Shikimate 3-phosphate. Reaction R02412.
6. Shikimate 3-phosphate => 5-O-(1-Carboxyvinyl)-3-phosphoshikimate. Reaction R03460.
7. 5-O-(1-Carboxyvinyl)-3-phosphoshikimate => Chorismate. 5-O-(1-Carboxyvinyl)-3-phosphoshikimate <=> Chorismate + Orthophosphate (R01714, EC 4.2.3.5). Catalysed by chorismate synthase: aroC (MN210_06300).

[Tryptophan biosynthesis, chorismate => tryptophan (module M00023, complete in this genome)]
1. Chorismate => Anthranilate. Chorismate + Ammonia <=> Anthranilate + Pyruvate + H2O (R00985, EC 4.1.3.27). Catalysed by anthranilate synthase component I: MN210_07670. Alternatively: Chorismate + L-Glutamine <=> Anthranilate + Pyruvate + L-Glutamate (R00986, EC 4.1.3.27). Catalysed by anthranilate synthase component I: MN210_07670.
2. Anthranilate => N-(5-Phospho-D-ribosyl)anthranilate. Reaction R01073.
3. N-(5-Phospho-D-ribosyl)anthranilate => 1-(2-Carboxyphenylamino)-1-deoxy-D-ribulose 5-phosphate. Reaction R03509.
4. 1-(2-Carboxyphenylamino)-1-deoxy-D-ribulose 5-phosphate => Indoleglycerol phosphate. 1-(2-Carboxyphenylamino)-1-deoxy-D-ribulose 5-phosphate <=> Indoleglycerol phosphate + CO2 + H2O (R03508, EC 4.1.1.48). Catalysed by indole-3-glycerol phosphate synthase: trpC (MN210_11215).
5. Indoleglycerol phosphate => L-Tryptophan. L-Serine + Indoleglycerol phosphate <=> L-Tryptophan + D-Glyceraldehyde 3-phosphate + H2O (R02722, EC 4.2.1.20). Catalysed by tryptophan synthase alpha chain: trpA (MN210_05220).

[Pentose phosphate pathway, non-oxidative phase, fructose-6P => ribose-5P (module M00007, complete in this genome)]
1. D-Fructose 6-phosphate + D-Glyceraldehyde 3-phosphate <=> D-Erythrose 4-phosphate + D-Xylulose 5-phosphate (R01067, EC 2.2.1.1). Catalysed by transketolase: tkt (MN210_10130).
2. D-Erythrose 4-phosphate + D-Fructose 6-phosphate <=> Sedoheptulose 7-phosphate + D-Glyceraldehyde 3-phosphate. Reaction R08575.
3. Sedoheptulose 7-phosphate + D-Glyceraldehyde 3-phosphate <=> D-Ribose 5-phosphate + D-Xylulose 5-phosphate (R01641, EC 2.2.1.1). Catalysed by transketolase: tkt.
4. D-Xylulose 5-phosphate <=> D-Ribulose 5-phosphate. D-Ribulose 5-phosphate <=> D-Xylulose 5-phosphate (R01529, EC 5.1.3.1). Catalysed by ribulose-phosphate 3-epimerase: rpe (MN210_04045).
5. D-Ribulose 5-phosphate <=> D-Ribose 5-phosphate. D-Ribose 5-phosphate <=> D-Ribulose 5-phosphate (R01056, EC 5.3.1.6). Catalysed by ribose 5-phosphate isomerase A: rpiA (MN210_05390).

[Serine biosynthesis, glycerate-3P => serine (module M00020, complete in this genome)]
1. 3-Phospho-D-glycerate <=> 3-Phosphonooxypyruvate. 3-Phospho-D-glycerate + NAD+ <=> 3-Phosphonooxypyruvate + NADH + H+ (R01513, EC 1.1.1.95). Catalysed by D-3-phosphoglycerate dehydrogenase / 2-oxoglutarate reductase: serA (MN210_03895).
2. 3-Phosphonooxypyruvate <=> O-Phospho-L-serine. O-Phospho-L-serine + 2-Oxoglutarate <=> 3-Phosphonooxypyruvate + L-Glutamate (R04173, EC 2.6.1.52). Catalysed by phosphoserine aminotransferase: serC (MN210_09215).
3. O-Phospho-L-serine => L-Serine. O-Phospho-L-serine + H2O <=> L-Serine + Orthophosphate (R00582, EC 3.1.3.3). Catalysed by phosphoserine phosphatase: serB (MN210_15015).

[Phenylalanine biosynthesis, chorismate => phenylpyruvate => phenylalanine (module M00024, complete in this genome)]
1. Chorismate <=> Prephenate (R01715, EC 5.4.99.5). Catalysed by chorismate mutase / prephenate dehydratase: pheA (MN210_08700).
2. Prephenate => Phenylpyruvate. Prephenate <=> Phenylpyruvate + H2O + CO2 (R01373, EC 4.2.1.51). Catalysed by chorismate mutase / prephenate dehydratase: pheA.
3. Phenylpyruvate => L-Phenylalanine. L-Phenylalanine + 2-Oxoglutarate <=> Phenylpyruvate + L-Glutamate (R00694, EC 2.6.1.9). Catalysed by histidinol-phosphate aminotransferase: hisC.

[Citrate cycle, first carbon oxidation, oxaloacetate => 2-oxoglutarate (module M00010, complete in this genome)]
1. Oxaloacetate + Acetyl-CoA => Citrate. Citrate + CoA <=> Acetyl-CoA + H2O + Oxaloacetate (R00351, EC 2.3.3.1, 2.3.3.5). Catalysed by citrate synthase: gltA (MN210_01775); 2-methylcitrate synthase: prpC (MN210_07895).
2. Citrate => Isocitrate. Citrate <=> cis-Aconitate + H2O (R01325, EC 4.2.1.3). Catalysed by aconitate hydratase 2 / 2-methylisocitrate dehydratase: acnB (MN210_06115); aconitate hydratase A / 2-methylisocitrate dehydratase: acnA (MN210_00440). Then: Isocitrate <=> cis-Aconitate + H2O (R01900, EC 4.2.1.3). Catalysed by aconitate hydratase 2 / 2-methylisocitrate dehydratase: acnB; aconitate hydratase A / 2-methylisocitrate dehydratase: acnA. Alternatively: Citrate <=> Isocitrate (R01324, EC 4.2.1.3). Catalysed by aconitate hydratase 2 / 2-methylisocitrate dehydratase: acnB; aconitate hydratase A / 2-methylisocitrate dehydratase: acnA.
3. Isocitrate => 2-Oxoglutarate. Reaction R01899 then R00268 or R00267 or R00709.

[Proline biosynthesis, glutamate => proline (module M00015, complete in this genome)]
1. L-Glutamate => L-Glutamyl 5-phosphate. ATP + L-Glutamate <=> ADP + L-Glutamyl 5-phosphate (R00239, EC 2.7.2.11). Catalysed by glutamate 5-kinase: proB (MN210_10610).
2. L-Glutamyl 5-phosphate => L-Glutamate 5-semialdehyde. Reaction R03313.
3. L-Glutamate 5-semialdehyde => (S)-1-Pyrroline-5-carboxylate. L-Glutamate 5-semialdehyde <=> (S)-1-Pyrroline-5-carboxylate + H2O (R03314). Non-enzymatic.
4. (S)-1-Pyrroline-5-carboxylate => L-Proline. L-Proline + NADP+ <=> (S)-1-Pyrroline-5-carboxylate + NADPH + H+ (R01251, EC 1.5.1.2). Catalysed by pyrroline-5-carboxylate reductase: proC (MN210_02250).

[Glycolysis, core module involving three-carbon compounds (module M00002, partly present)]
1. Glycerone phosphate <=> D-Glyceraldehyde 3-phosphate. D-Glyceraldehyde 3-phosphate <=> Glycerone phosphate (R01015, EC 5.3.1.1). Catalysed by triosephosphate isomerase (TIM): tpiA (MN210_01015).
2. D-Glyceraldehyde 3-phosphate <=> 3-Phospho-D-glyceroyl phosphate. D-Glyceraldehyde 3-phosphate + Orthophosphate + NAD+ <=> 3-Phospho-D-glyceroyl phosphate + NADH + H+ (R01061, EC 1.2.1.12). Catalysed by glyceraldehyde 3-phosphate dehydrogenase (phosphorylating): MN210_10620.
3. 3-Phospho-D-glyceroyl phosphate <=> 3-Phospho-D-glycerate. Reaction R01512.
4. 3-Phospho-D-glycerate <=> 2-Phospho-D-glycerate. 2-Phospho-D-glycerate <=> 3-Phospho-D-glycerate (R01518, EC 5.4.2.12). Catalysed by 2,3-bisphosphoglycerate-independent phosphoglycerate mutase: gpmI (MN210_09315).
5. 2-Phospho-D-glycerate <=> Phosphoenolpyruvate. 2-Phospho-D-glycerate <=> Phosphoenolpyruvate + H2O (R00658, EC 4.2.1.11). Catalysed by enolase 1/2/3: eno (MN210_11335).
6. Phosphoenolpyruvate => Pyruvate. Reaction R00200.

[Threonine biosynthesis, aspartate => homoserine => threonine (module M00018, partly present)]
1. L-Aspartate => 4-Phospho-L-aspartate. Reaction R00480.
2. 4-Phospho-L-aspartate => L-Aspartate 4-semialdehyde. Reaction R02291 (asd), as in step 2 of module M00016.
3. L-Aspartate 4-semialdehyde => L-Homoserine. L-Homoserine + NAD+ <=> L-Aspartate 4-semialdehyde + NADH + H+ (R01773, EC 1.1.1.3). Catalysed by homoserine dehydrogenase: MN210_13895. Alternatively: L-Homoserine + NADP+ <=> L-Aspartate 4-semialdehyde + NADPH + H+ (R01775, EC 1.1.1.3). Catalysed by homoserine dehydrogenase: MN210_13895.
4. L-Homoserine => O-Phospho-L-homoserine. Reaction R01771.
5. O-Phospho-L-homoserine => L-Threonine. O-Phospho-L-homoserine + H2O <=> L-Threonine + Orthophosphate (R01466, EC 4.2.3.1). Catalysed by threonine synthase: thrC (MN210_16335).

[Isoleucine biosynthesis, pyruvate => 2-oxobutanoate (module M00535, partly present)]
1. Pyruvate => (R)-2-Methylmalate. Reaction R07399.
2. (R)-2-Methylmalate => 2-Methylmaleate. (R)-2-Methylmalate <=> 2-Methylmaleate + H2O (R03896, EC 4.2.1.35). Catalysed by 3-isopropylmalate/(R)-2-methylmalate dehydratase large subunit: leuC (MN210_13400); 3-isopropylmalate/(R)-2-methylmalate dehydratase small subunit: leuD (MN210_13395).
3. 2-Methylmaleate => D-erythro-3-Methylmalate. 2-Methylmaleate + H2O <=> D-erythro-3-Methylmalate (R03898, EC 4.2.1.35). Catalysed by 3-isopropylmalate/(R)-2-methylmalate dehydratase large subunit: leuC; 3-isopropylmalate/(R)-2-methylmalate dehydratase small subunit: leuD.
4. D-erythro-3-Methylmalate => 2-Oxobutanoate. 2-Oxobutanoate + CO2 + NADH + H+ <=> D-erythro-3-Methylmalate + NAD+ (R00994, EC 1.1.1.85). Catalysed by 3-isopropylmalate dehydrogenase: leuB (MN210_13390).

[Arginine biosynthesis, ornithine => arginine (module M00844, partly present)]
1. Carbamoyl phosphate + L-Ornithine => L-Citrulline. Carbamoyl phosphate + L-Ornithine <=> Orthophosphate + L-Citrulline (R01398, EC 2.1.3.3). Catalysed by ornithine carbamoyltransferase: argF (MN210_05400).
2. L-Citrulline + L-Aspartate => N-(L-Arginino)succinate. Reaction R01954.
3. N-(L-Arginino)succinate => L-Arginine + Fumarate. N-(L-Arginino)succinate <=> Fumarate + L-Arginine (R01086, EC 4.3.2.1). Catalysed by argininosuccinate lyase: argH (MN210_15615).

[Further reactions]
  L-Homocysteine => L-Methionine. 5-Methyltetrahydrofolate + L-Homocysteine <=> Tetrahydrofolate + L-Methionine (R00946, EC 2.1.1.13). Catalysed by 5-methyltetrahydrofolate--homocysteine methyltransferase: metH (MN210_04125).
  N-Acetyl-L-citrulline => L-Citrulline. N-Acetyl-L-citrulline + H2O <=> Acetate + L-Citrulline (R09107, EC 3.5.1.16). Catalysed by acetylornithine deacetylase: argE.
  L-Threonine => 2-Oxobutanoate. L-Threonine <=> 2-Oxobutanoate + Ammonia (R00996, EC 4.3.1.19). Catalysed by threonine dehydratase: ilvA (MN210_16670).
  L-Methionine => S-Adenosyl-L-methionine. Orthophosphate + Diphosphate + S-Adenosyl-L-methionine <=> ATP + L-Methionine + H2O (R00177, EC 2.5.1.6). Catalysed by S-adenosylmethionine synthetase: metK (MN210_06005).
  3-(4-Hydroxyphenyl)pyruvate => L-Tyrosine. L-Tyrosine + 2-Oxoglutarate <=> 3-(4-Hydroxyphenyl)pyruvate + L-Glutamate (R00734, EC 2.6.1.9). Catalysed by histidinol-phosphate aminotransferase: hisC.
  L-Arogenate => L-Phenylalanine. L-Arogenate <=> L-Phenylalanine + H2O + CO2 (R00691, EC 4.2.1.51). Catalysed by chorismate mutase / prephenate dehydratase: pheA.
  L-Serine => O-Acetyl-L-serine. L-Serine + Acetyl-CoA <=> O-Acetyl-L-serine + CoA (R00586, EC 2.3.1.30). Catalysed by serine O-acetyltransferase: cysE (MN210_08660).
  3-Methyl-2-oxobutanoic acid => alpha-Isopropylmalate. alpha-Isopropylmalate + CoA <=> Acetyl-CoA + 3-Methyl-2-oxobutanoic acid + H2O (R01213, EC 2.3.3.13). Catalysed by 2-isopropylmalate synthase: leuA (MN210_06870).
  alpha-Isopropylmalate => (2R,3S)-3-Isopropylmalate. (2R,3S)-3-Isopropylmalate <=> alpha-Isopropylmalate (R10170, EC 4.2.1.33). Catalysed by 3-isopropylmalate/(R)-2-methylmalate dehydratase large subunit: leuC; 3-isopropylmalate/(R)-2-methylmalate dehydratase small subunit: leuD.
  (2R,3S)-3-Isopropylmalate => 4-Methyl-2-oxopentanoate. (2R,3S)-3-Isopropylmalate + NAD+ <=> 4-Methyl-2-oxopentanoate + CO2 + NADH + H+ (R10052, EC 1.1.1.85). Catalysed by 3-isopropylmalate dehydrogenase: leuB.
  L-Aspartate => L-Asparagine. ATP + L-Aspartate + L-Glutamine + H2O <=> AMP + Diphosphate + L-Asparagine + L-Glutamate (R00578, EC 6.3.5.4). Catalysed by asparagine synthase (glutamine-hydrolysing): asnB (MN210_17645).
  L-Glutamate => L-Glutamine. ATP + L-Glutamate + Ammonia <=> ADP + Orthophosphate + L-Glutamine (R00253, EC 6.3.1.2). Catalysed by glutamine synthetase: glnA (MN210_11200).
  L-Glutamine => L-Glutamate. 2 L-Glutamate + NADP+ <=> L-Glutamine + 2-Oxoglutarate + NADPH + H+ (R00114, EC 1.4.1.13). Catalysed by glutamate synthase (NADPH) large chain: gltB (MN210_16580).
  Glycine <=> L-Serine. 5,10-Methylenetetrahydrofolate + Glycine + H2O <=> Tetrahydrofolate + L-Serine (R00945, EC 2.1.2.1). Catalysed by glycine hydroxymethyltransferase: glyA (MN210_14355).
  L-Serine => Pyruvate. L-Serine <=> Pyruvate + Ammonia (R00220, EC 4.3.1.19). Catalysed by threonine dehydratase: ilvA.
  (S)-1-Pyrroline-5-carboxylate => L-Proline. L-Proline + NAD+ <=> (S)-1-Pyrroline-5-carboxylate + NADH + H+ (R01248, EC 1.5.1.2). Catalysed by pyrroline-5-carboxylate reductase: proC.
  L-Phenylalanine => L-Tyrosine. Tetrahydrobiopterin + L-Phenylalanine + Oxygen <=> Dihydrobiopterin + L-Tyrosine + H2O (R01795, EC 1.14.16.1). Catalysed by phenylalanine-4-hydroxylase: phhA (MN210_18200).
  O-Acetyl-L-serine => S-Sulfo-L-cysteine. O-Acetyl-L-serine + Thiosulfate <=> S-Sulfo-L-cysteine + Acetate (R03132, EC 2.5.1.144). Catalysed by S-sulfo-L-cysteine synthase (O-acetyl-L-serine-dependent): cysM (MN210_02540).
  L-Histidinol => L-Histidine. L-Histidinol + 2 NAD+ + H2O <=> L-Histidine + 2 NADH + 2 H+ (R01158, EC 1.1.1.23). Catalysed by histidinol dehydrogenase: hisD.

[Modules complete in this genome]
  Lysine biosynthesis, DAP dehydrogenase pathway, aspartate => lysine (M00526)
  Valine/isoleucine biosynthesis, pyruvate => valine / 2-oxobutanoate => isoleucine (M00019)
  Serine biosynthesis, glycerate-3P => serine (M00020)
  Shikimate pathway, phosphoenolpyruvate + erythrose-4P => chorismate (M00022)
  Tryptophan biosynthesis, chorismate => tryptophan (M00023)
  Phenylalanine biosynthesis, chorismate => phenylpyruvate => phenylalanine (M00024)
  Histidine biosynthesis, PRPP => histidine (M00026)
  Ornithine biosynthesis, glutamate => ornithine (M00028)
  Citrate cycle, first carbon oxidation, oxaloacetate => 2-oxoglutarate (M00010)
  Pentose phosphate pathway, non-oxidative phase, fructose-6P => ribose-5P (M00007)
  Proline biosynthesis, glutamate => proline (M00015)
  Lysine biosynthesis, succinyl-DAP pathway, aspartate => lysine (M00016)
  Isoleucine biosynthesis, threonine => 2-oxobutanoate => isoleucine (M00570)
  Leucine biosynthesis, 2-oxoisovalerate => 2-oxoisocaproate (M00432)
